Reactions with no subsystem in an organism or community that the file does not name
Subsystem of TBhypo680 (celawson87/reverseEcology), a genome-scale metabolic model of an organism or community that the file does not name. It holds 156 reactions and 63 genes.

1. aminopeptidase
   H2O + H+ + met-L-ala-L ⇌ L-Alanine + L-Methionine  (cytosol)
   Genes: TBhypo680_CDS_589 or (TBhypo680_CDS_53 or TBhypo680_CDS_634) or TBhypo680_CDS_865

2. aminopeptidase
   H2O + ala-L-Thr-L ⇌ L-Alanine + L-Threonine  (cytosol)
   Genes: TBhypo680_CDS_589 or TBhypo680_CDS_865 or (TBhypo680_CDS_53 or TBhypo680_CDS_634)

3. aminopeptidase
   H2O + ala-L-glu-L ⇌ L-Glutamate + L-Alanine  (cytosol)
   Genes: TBhypo680_CDS_589 or TBhypo680_CDS_865 or (TBhypo680_CDS_53 or TBhypo680_CDS_634)

4. aminopeptidase
   H2O + gly-glu-L ⇌ L-Glutamate + Glycine  (cytosol)
   Genes: TBhypo680_CDS_589 or TBhypo680_CDS_865 or (TBhypo680_CDS_53 or TBhypo680_CDS_634)

5. 4-Hydroxy-L-glutamate:2-oxoglutarate aminotransferase, EC 2.6.1.23
   2-Oxoglutarate + 4-Hydroxy-L-glutamate ⇌ L-Glutamate + 4-Hydroxy-2-oxoglutarate  (cytosol)
   Genes: TBhypo680_CDS_513

6. aminopeptidase, EC 3.4.13.18
   H2O + gly-asp-L ⇌ Glycine + L-Aspartate  (cytosol)
   Genes: TBhypo680_CDS_589 or TBhypo680_CDS_865 or (TBhypo680_CDS_53 or TBhypo680_CDS_634)

7. Gly-Cys aminopeptidase, EC 3.4.11.2
   H2O + Gly-Cys ⇌ Glycine + L-Cysteine  (cytosol)
   Genes: TBhypo680_CDS_589 or TBhypo680_CDS_865 or (TBhypo680_CDS_53 or TBhypo680_CDS_634)

8. aminopeptidase
   H2O + gly-asn-L ⇌ Glycine + L-Asparagine  (cytosol)
   Genes: TBhypo680_CDS_589 or TBhypo680_CDS_865 or (TBhypo680_CDS_53 or TBhypo680_CDS_634)

9. Gly-Leu aminopeptidase, EC 3.4.11.2
   H2O + Gly-Leu ⇌ Glycine + L-Leucine  (cytosol)
   Genes: TBhypo680_CDS_589 or TBhypo680_CDS_865 or (TBhypo680_CDS_53 or TBhypo680_CDS_634)

10. aminopeptidase, EC 3.4.13.18
   H2O + L-alanylglycine ⇌ Glycine + L-Alanine  (cytosol)
   Genes: TBhypo680_CDS_589 or TBhypo680_CDS_865 or (TBhypo680_CDS_53 or TBhypo680_CDS_634)

11. aminopeptidase, EC 3.4.13.18
   H2O + Gly-Gln ⇌ Glycine + L-Glutamine  (cytosol)
   Genes: TBhypo680_CDS_589 or TBhypo680_CDS_865 or (TBhypo680_CDS_53 or TBhypo680_CDS_634)

12. Gly-Phe aminopeptidase, EC 3.4.11.2
   H2O + Gly-Phe ⇌ Glycine + L-Phenylalanine  (cytosol)
   Genes: TBhypo680_CDS_589 or TBhypo680_CDS_865 or (TBhypo680_CDS_53 or TBhypo680_CDS_634)

13. Gly-Try aminopeptidase, EC 3.4.11.2
   H2O + Gly-Tyr ⇌ Glycine + L-Tyrosine  (cytosol)
   Genes: TBhypo680_CDS_589 or TBhypo680_CDS_865 or (TBhypo680_CDS_53 or TBhypo680_CDS_634)

14. aminopeptidase, EC 3.4.13.18
   H2O + Gly-Met ⇌ Glycine + L-Methionine  (cytosol)
   Genes: TBhypo680_CDS_589 or TBhypo680_CDS_865 or (TBhypo680_CDS_53 or TBhypo680_CDS_634)

15. thiazole phosphate synthesis
   ATP + L-Tyrosine + L-Cysteine + 1-deoxy-D-xylulose5-phosphate → H2O + CO2 + PPi + AMP + L-Alanine + 4-Methyl-5--2-phosphoethyl-thiazole + 4-Hydroxy-benzylalcohol  (cytosol)
   Genes: TBhypo680_CDS_473 and unknown gene and (TBhypo680_CDS_1187 or TBhypo680_CDS_1276) and unknown genes

16. aminopeptidase, EC 3.4.13.18
   H2O + ala-L-asp-L ⇌ L-Alanine + L-Aspartate  (cytosol)
   Genes: TBhypo680_CDS_589 or TBhypo680_CDS_865 or (TBhypo680_CDS_53 or TBhypo680_CDS_634)

17. aminopeptidase, EC 3.4.13.18
   H2O + Ala-His ⇌ L-Alanine + L-Histidine  (cytosol)
   Genes: TBhypo680_CDS_589 or TBhypo680_CDS_865 or (TBhypo680_CDS_53 or TBhypo680_CDS_634)

18. aminopeptidase, EC 3.4.13.18
   H2O + Ala-Gln ⇌ L-Alanine + L-Glutamine  (cytosol)
   Genes: TBhypo680_CDS_589 or TBhypo680_CDS_865 or (TBhypo680_CDS_53 or TBhypo680_CDS_634)

19. Lactose galactohydrolase, EC 3.2.1.108, 3.2.1.23
   H2O + LACT ⇌ D-Glucose + Galactose  (cytosol)
   Genes: TBhypo680_CDS_532

20. xylose isomerase, EC 5.3.1.5
   D-Glucose ⇌ D-Fructose  (cytosol)
   Genes: TBhypo680_CDS_695

21. 2-Methylpropanoyl-CoA:oxygen 2,3-oxidoreductase, EC 1.3.99.2
   O2 + 2 Isobutyryl-CoA → 2 H2O + 2 Methacrylyl-CoA  (cytosol)
   Genes: TBhypo680_CDS_1176

22. aldehyde dehydrogenase (glyoxylate, NAD)
   H2O + NAD + Glyoxalate ⇌ NADH + 2 H+ + Oxalate  (cytosol)
   Genes: TBhypo680_CDS_461 or TBhypo680_CDS_1075 or TBhypo680_CDS_1074

23. NCAIR synthetase and NCAIR mutase
   ATP + H2CO3 + AIR → ADP + Phosphate + H+ + 5'-Phosphoribosyl-4-carboxy-5-aminoimidazole  (cytosol)
   Genes: TBhypo680_CDS_45 and TBhypo680_CDS_44

24. 3-Oxooctodecanoyl-ACP:malonyl-[acyl-carrier-protein] C-acyltransferase (decarboxylating), EC 2.3.1.0
   H+ + hexadecanoyl-acp + Malonyl-acyl-carrierprotein- → CO2 + ACP + 3-Oxooctodecanoyl-ACP  (cytosol)
   Genes: TBhypo680_CDS_543 and TBhypo680_CDS_541

25. 2-methylpropionyl-CoA:[acyl-carrier-protein] transferase, EC 2.3.1.0
   Isobutyryl-CoA + ACP ⇌ CoA + isobutyryl-ACP  (cytosol)
   Genes: TBhypo680_CDS_544

26. 2-methylpropionyl-ACP:malonyl-[acyl-carrier-protein] C-acyltransferase (decarboxylating), EC 2.3.1.0
   H+ + Malonyl-acyl-carrierprotein- + isobutyryl-ACP → CO2 + ACP + 4-methyl-3-oxo-pentanoyl-ACP  (cytosol)
   Genes: TBhypo680_CDS_543 and TBhypo680_CDS_541

27. 13-methyl-tetra-decanoyl-ACP:[acyl-carrier-protein] transferase, EC 2.3.1.0
   CoA + 13-methyl-tetra-decanoyl-ACP ⇌ fa3coa + ACP  (cytosol)
   Genes: TBhypo680_CDS_544

28. isopentadecanoyl-1-acylglycerol-3-phosphate O-acyltransferase, EC 2.3.1.51
   fa3coa + 1-isopentadecanoyl-sn-glycerol 3-phosphate → CoA + 1,2-diisopentadecanoyl-sn-glycerol 3-phosphate  (cytosol)
   Genes: TBhypo680_CDS_1240 or TBhypo680_CDS_270 or TBhypo680_CDS_106

29. isopentadecanoyl-phosphatidate cytidylyltransferase, EC 2.7.7.41
   CTP + 1,2-diisopentadecanoyl-sn-glycerol 3-phosphate ⇌ PPi + CDP-1,2-diisopentadecanoylglycerol  (cytosol)
   Genes: TBhypo680_CDS_574

30. isopentadecanoyl-CDPdiacylglycerol:sn-glycerol-3-phosphate 3-phosphatidyltransferase, EC 2.7.8.5
   Glycerol-3-phosphate + CDP-1,2-diisopentadecanoylglycerol ⇌ CMP + Diisopentadecanoylphosphatidylglycerophosphate  (cytosol)
   Genes: TBhypo680_CDS_625 or TBhypo680_CDS_669

31. 14-methyl-hexa-decanoyl-ACP:[acyl-carrier-protein] transferase, EC 2.3.1.0
   CoA + 14-methyl-hexa-decanoyl-ACP ⇌ fa12coa + ACP  (cytosol)
   Genes: TBhypo680_CDS_544

32. anteisoheptadecanoyl-1-acylglycerol-3-phosphate O-acyltransferase, EC 2.3.1.51
   fa12coa + 1-anteisoheptadecanoyl-sn-glycerol 3-phosphate → CoA + 1,2-dianteisoheptadecanoyl-sn-glycerol 3-phosphate  (cytosol)
   Genes: TBhypo680_CDS_1240 or TBhypo680_CDS_270 or TBhypo680_CDS_106

33. anteisoheptadecanoyl-phosphatidate cytidylyltransferase, EC 2.7.7.41
   CTP + 1,2-dianteisoheptadecanoyl-sn-glycerol 3-phosphate ⇌ PPi + CDP-1,2-dianteisoheptadecanoylglycerol  (cytosol)
   Genes: TBhypo680_CDS_574

34. anteisoheptadecanoyl-CDPdiacylglycerol:sn-glycerol-3-phosphate 3-phosphatidyltransferase, EC 2.7.8.5
   Glycerol-3-phosphate + CDP-1,2-dianteisoheptadecanoylglycerol ⇌ CMP + Dianteisoheptadecanoylphosphatidylglycerophosphate  (cytosol)
   Genes: TBhypo680_CDS_625 or TBhypo680_CDS_669

35. stearyl-ACP:[acyl-carrier-protein] transferase, EC 2.3.1.3
   CoA + Octodecanoyl-ACP ⇌ strcoa + ACP  (cytosol)
   Genes: TBhypo680_CDS_544

36. stearoyl-1-acylglycerol-3-phosphate O-acyltransferase, EC 2.3.1.51
   strcoa + 1-octadecanoyl-sn-glycerol 3-phosphate → CoA + 1,2-dioctadecanoyl-sn-glycerol 3-phosphate  (cytosol)
   Genes: TBhypo680_CDS_1240 or TBhypo680_CDS_270 or TBhypo680_CDS_106

37. CDP-diacylglycerol synthetase (n-C18:0), EC 2.7.7.41
   CTP + 1,2-dioctadecanoyl-sn-glycerol 3-phosphate ⇌ PPi + CDP-1,2-dioctadecanoylglycerol  (cytosol)
   Genes: TBhypo680_CDS_574

38. Phosphatidylglycerol synthase (n-C18:0), EC 2.7.8.5
   Glycerol-3-phosphate + CDP-1,2-dioctadecanoylglycerol ⇌ CMP + Phosphatidylglycerophosphate dioctadecanoyl  (cytosol)
   Genes: TBhypo680_CDS_625 or TBhypo680_CDS_669

39. 3-methylbutanoyl-CoA:[acyl-carrier-protein] transferase, EC 2.3.1.0
   Isovaleryl-CoA + ACP ⇌ CoA + isovaleryl-ACP  (cytosol)
   Genes: TBhypo680_CDS_544

40. 3-methylbutanoyl-ACP:malonyl-[acyl-carrier-protein] C-acyltransferase (decarboxylating), EC 2.3.1.0
   H+ + Malonyl-acyl-carrierprotein- + isovaleryl-ACP → CO2 + ACP + 5-methyl-3-oxo-hexanoyl-ACP  (cytosol)
   Genes: TBhypo680_CDS_543 and TBhypo680_CDS_541

41. 14-methyl-pentadecanoyl-ACP:[acyl-carrier-protein] transferase, EC 2.3.1.0
   CoA + 14-methyl-pentadecanoyl-ACP ⇌ fa6coa + ACP  (cytosol)
   Genes: TBhypo680_CDS_544

42. isohexadecanoyl-1-acylglycerol-3-phosphate O-acyltransferase, EC 2.3.1.51
   fa6coa + 1-isohexadecanoyl-sn-glycerol 3-phosphate → CoA + 1,2-diisohexadecanoyl-sn-glycerol 3-phosphate  (cytosol)
   Genes: TBhypo680_CDS_1240 or TBhypo680_CDS_270 or TBhypo680_CDS_106

43. isohexadecanoyl-phosphatidate cytidylyltransferase, EC 2.7.7.41
   CTP + 1,2-diisohexadecanoyl-sn-glycerol 3-phosphate ⇌ PPi + CDP-1,2-diisohexadecanoylglycerol  (cytosol)
   Genes: TBhypo680_CDS_574

44. isohexadecanoyl-CDPdiacylglycerol:sn-glycerol-3-phosphate 3-phosphatidyltransferase, EC 2.7.8.5
   Glycerol-3-phosphate + CDP-1,2-diisohexadecanoylglycerol ⇌ CMP + Diisohexadecanoylphosphatidylglycerophosphate  (cytosol)
   Genes: TBhypo680_CDS_625 or TBhypo680_CDS_669

45. 12-methyl-tridecanoyl-ACP:[acyl-carrier-protein] transferase, EC 2.3.1.0
   CoA + 12-methyl-tridecanoyl-ACP ⇌ fa1coa + ACP  (cytosol)
   Genes: TBhypo680_CDS_544

46. isotetradecanoyl-1-acylglycerol-3-phosphate O-acyltransferase, EC 2.3.1.51
   fa1coa + 1-isotetradecanoyl-sn-glycerol 3-phosphate → CoA + 1,2-diisotetradecanoyl-sn-glycerol 3-phosphate  (cytosol)
   Genes: TBhypo680_CDS_1240 or TBhypo680_CDS_270 or TBhypo680_CDS_106

47. isotetradecanoyl-phosphatidate cytidylyltransferase, EC 2.7.7.41
   CTP + 1,2-diisotetradecanoyl-sn-glycerol 3-phosphate ⇌ PPi + CDP-1,2-diisotetradecanoylglycerol  (cytosol)
   Genes: TBhypo680_CDS_574

48. isotetradecanoyl-CDPdiacylglycerol:sn-glycerol-3-phosphate 3-phosphatidyltransferase, EC 2.7.8.5
   Glycerol-3-phosphate + CDP-1,2-diisotetradecanoylglycerol ⇌ CMP + Diisotetradecanoylphosphatidylglycerophosphate  (cytosol)
   Genes: TBhypo680_CDS_625 or TBhypo680_CDS_669

49. 12-methyl-tetra-decanoyl-ACP:[acyl-carrier-protein] transferase, EC 2.3.1.0
   CoA + 12-methyl-tetra-decanoyl-ACP ⇌ fa4coa + ACP  (cytosol)
   Genes: TBhypo680_CDS_544

50. anteisopentadecanoyl-1-acylglycerol-3-phosphate O-acyltransferase, EC 2.3.1.51
   fa4coa + 1-anteisopentadecanoyl-sn-glycerol 3-phosphate → CoA + 1,2-dianteisopentadecanoyl-sn-glycerol 3-phosphate  (cytosol)
   Genes: TBhypo680_CDS_1240 or TBhypo680_CDS_270 or TBhypo680_CDS_106

51. anteisopentadecanoyl-phosphatidate cytidylyltransferase, EC 2.7.7.41
   CTP + 1,2-dianteisopentadecanoyl-sn-glycerol 3-phosphate ⇌ PPi + CDP-1,2-dianteisopentadecanoylglycerol  (cytosol)
   Genes: TBhypo680_CDS_574

52. anteisopentadecanoyl-CDPdiacylglycerol:sn-glycerol-3-phosphate 3-phosphatidyltransferase, EC 2.7.8.5
   Glycerol-3-phosphate + CDP-1,2-dianteisopentadecanoylglycerol ⇌ CMP + Dianteisopentadecanoylphosphatidylglycerophosphate  (cytosol)
   Genes: TBhypo680_CDS_625 or TBhypo680_CDS_669

53. 2-methylbutanoyl-CoA:[acyl-carrier-protein] transferase, EC 2.3.1.0
   2-Methylbutyryl-CoA + ACP ⇌ CoA + 2-methylbutyryl-ACP  (cytosol)
   Genes: TBhypo680_CDS_544

54. 4-methyl-3-oxo-hexanoyl-ACP:malonyl-[acyl-carrier-protein] C-acyltransferase (decarboxylating), EC 2.3.1.0
   H+ + Malonyl-acyl-carrierprotein- + 2-methylbutyryl-ACP → CO2 + ACP + 4-methyl-3-oxo-hexanoyl-ACP  (cytosol)
   Genes: TBhypo680_CDS_543 and TBhypo680_CDS_541

55. tetradecanoyl-ACP:[acyl-carrier-protein] transferase
   CoA + Myristoyl-ACP ⇌ Myristoyl-CoA + ACP  (cytosol)
   Genes: TBhypo680_CDS_544

56. myristoyl-1-acylglycerol-3-phosphate O-acyltransferase, EC 2.3.1.51
   Myristoyl-CoA + 1-tetradecanoyl-sn-glycerol 3-phosphate → CoA + 1,2-ditetradecanoyl-sn-glycerol 3-phosphate  (cytosol)
   Genes: TBhypo680_CDS_1240 or TBhypo680_CDS_270 or TBhypo680_CDS_106

57. CDP-diacylglycerol synthetase (n-C14:0), EC 2.7.7.41
   CTP + 1,2-ditetradecanoyl-sn-glycerol 3-phosphate ⇌ PPi + CDP-1,2-ditetradecanoylglycerol  (cytosol)
   Genes: TBhypo680_CDS_574

58. Phosphatidylglycerol synthase (n-C14:0), EC 2.7.8.5
   Glycerol-3-phosphate + CDP-1,2-ditetradecanoylglycerol ⇌ CMP + Phosphatidylglycerophosphate ditetradecanoyl  (cytosol)
   Genes: TBhypo680_CDS_625 or TBhypo680_CDS_669

59. 15-methyl-hexa-decanoyl-ACP:[acyl-carrier-protein] transferase, EC 2.3.1.0
   CoA + 15-methyl-hexa-decanoyl-ACP ⇌ fa11coa + ACP  (cytosol)
   Genes: TBhypo680_CDS_544

60. isoheptadecanoyl-1-acylglycerol-3-phosphate O-acyltransferase, EC 2.3.1.51
   fa11coa + 1-isoheptadecanoyl-sn-glycerol 3-phosphate → CoA + 1,2-diisoheptadecanoyl-sn-glycerol 3-phosphate  (cytosol)
   Genes: TBhypo680_CDS_1240 or TBhypo680_CDS_270 or TBhypo680_CDS_106

61. isoheptadecanoyl-phosphatidate cytidylyltransferase, EC 2.7.7.41
   CTP + 1,2-diisoheptadecanoyl-sn-glycerol 3-phosphate ⇌ PPi + CDP-1,2-diisoheptadecanoylglycerol  (cytosol)
   Genes: TBhypo680_CDS_574

62. isoheptadecanoyl-CDPdiacylglycerol:sn-glycerol-3-phosphate 3-phosphatidyltransferase, EC 2.7.8.5
   Glycerol-3-phosphate + CDP-1,2-diisoheptadecanoylglycerol ⇌ CMP + Diisoheptadecanoylphosphatidylglycerophosphate  (cytosol)
   Genes: TBhypo680_CDS_625 or TBhypo680_CDS_669

63. 4-methyl-3-oxo-hexanoyl-ACP:NADP+ oxidoreductase, EC 1.1.1.0
   NADPH + H+ + 4-methyl-3-oxo-hexanoyl-ACP ⇌ NADP + 4-methyl-3-hydroxy-hexanoyl-ACP  (cytosol)
   Genes: TBhypo680_CDS_1188 or TBhypo680_CDS_959

64. 5-methyl-3-oxo-hexanoyl-ACP:NADP+ oxidoreductase, EC 1.1.1.0
   NADPH + H+ + 5-methyl-3-oxo-hexanoyl-ACP ⇌ NADP + 5-methyl-3-hydroxy-hexanoyl-ACP  (cytosol)
   Genes: TBhypo680_CDS_1188 or TBhypo680_CDS_959

65. 4-methyl-3-oxo-pentanoyl-ACP:NADP+ oxidoreductase, EC 1.1.1.0
   NADPH + H+ + 4-methyl-3-oxo-pentanoyl-ACP ⇌ NADP + 4-methyl-3-hydroxy-pentanoyl-ACP  (cytosol)
   Genes: TBhypo680_CDS_1188 or TBhypo680_CDS_959

66. 3-Hydroxyoctodecanoyl-ACP:NADP+ oxidoreductase, EC 1.1.1.0
   NADPH + H+ + 3-Oxooctodecanoyl-ACP ⇌ NADP + 3-Hydroxyoctodecanoyl-ACP  (cytosol)
   Genes: TBhypo680_CDS_1188 or TBhypo680_CDS_959

67. Peptidoglycan subunit synthesis
   Undecaprenyl-diphospho-N-acetylmuramoyl--N-acetylglucosamine-L-ala-D-glu-meso-2-6-diaminopimeloyl-D-ala-D-ala + Peptidoglycan polymer (n-1 subunits) ⇌ Bactoprenyl diphosphate + Peptidoglycan polymer (n subunits)  (cytosol)
   Genes: TBhypo680_CDS_782

68. 2-Methyl-3-oxopropanoate:NAD+ oxidoreductase (CoA-propanoylating), EC 1.2.1.27
   NAD + CoA + 3-Oxo-2-methylpropanoate ⇌ NADH + CO2 + Propionyl-CoA  (cytosol)
   Genes: TBhypo680_CDS_1158

69. myristoyl-lipoteichoic acid synthesis (n=24), linked, N-acetylglucosamine substituted, EC 2.7.8.-
   24 UDP-N-acetylglucosamine + Myristoyllipoteichoic acid (n=24), linked, unsubstituted ⇌ 24 UDP + Myristoyllipoteichoic acid (n=24), linked, N-acetyl-D-glucosamine  (cytosol)
   Genes: TBhypo680_CDS_323 or TBhypo680_CDS_229

70. Undecaprenyl-diphospho-N-acetylmuramoyl-(N-acetylglucosamine)-, EC 6.3.1.2
   ATP + NH3 + Undecaprenyl-diphospho-N-acetylmuramoyl--N-acetylglucosamine-L-ala-D-glu-meso-2-6-diaminopimeloyl-D-ala-D-ala → ADP + Phosphate + H+ + Undecaprenyl-diphospho-N-acetylmuramoyl-(N-acetylglucosamine)-L-alanyl-D-glutaminyl-meso-2,6-diaminopimeloyl-D-alanyl-D-alanine  (cytosol)
   Genes: TBhypo680_CDS_103

71. 9-methyl-decanoyl-ACP:malonyl-[acyl-carrier-protein] C-acyltransferase (decarboxylating), EC 2.3.1.0
   H+ + Malonyl-acyl-carrierprotein- + 9-methyl-decanoyl-ACP → CO2 + ACP + 11-methyl-3-oxo-dodecanoyl-ACP  (cytosol)
   Genes: TBhypo680_CDS_543 and TBhypo680_CDS_541

72. 11-methyl-3-oxo-dodecanoyl-ACP:NADP+ oxidoreductase, EC 1.1.1.0
   NADPH + H+ + 11-methyl-3-oxo-dodecanoyl-ACP ⇌ NADP + 11-methyl-3-hydroxy-dodecanoyl-ACP  (cytosol)
   Genes: TBhypo680_CDS_1188 or TBhypo680_CDS_959

73. 4-methyl-hexanoyl-ACP:malonyl-[acyl-carrier-protein] C-acyltransferase (decarboxylating), EC 2.3.1.0
   H+ + Malonyl-acyl-carrierprotein- + 4-methyl-hexanoyl-ACP → CO2 + ACP + 6-methyl-3-oxo-octanoyl-ACP  (cytosol)
   Genes: TBhypo680_CDS_543 and TBhypo680_CDS_541

74. 6-methyl-3-oxo-octanoyl-ACP:NADP+ oxidoreductase, EC 1.1.1.0
   NADPH + H+ + 6-methyl-3-oxo-octanoyl-ACP ⇌ NADP + 6-methyl-3-hydroxy-octanoyl-ACP  (cytosol)
   Genes: TBhypo680_CDS_1188 or TBhypo680_CDS_959

75. anteisoheptadecanoyl-lipoteichoic acid synthesis (n=24), linked, N-acetylglucosamine substituted, EC 2.7.8.-
   24 UDP-N-acetylglucosamine + Anteisoheptadecanoyllipoteichoic acid (n=24), linked, unsubstituted ⇌ 24 UDP + Anteisoheptadecanoyllipoteichoic acid (n=24), linked, N-acetyl-D-glucosamine  (cytosol)
   Genes: TBhypo680_CDS_323 or TBhypo680_CDS_229

76. 6-methyl-octanoyl-ACP:malonyl-[acyl-carrier-protein] C-acyltransferase (decarboxylating), EC 2.3.1.0
   H+ + Malonyl-acyl-carrierprotein- + 6-methyl-octanoyl-ACP → CO2 + ACP + 8-methyl-3-oxo-decanoyl-ACP  (cytosol)
   Genes: TBhypo680_CDS_543 and TBhypo680_CDS_541

77. 8-methyl-3-oxo-decanoyl-ACP:NADP+ oxidoreductase, EC 1.1.1.0
   NADPH + H+ + 8-methyl-3-oxo-decanoyl-ACP ⇌ NADP + 8-methyl-3-hydroxy-decanoyl-ACP  (cytosol)
   Genes: TBhypo680_CDS_1188 or TBhypo680_CDS_959

78. 1-octadec-7-enoyl-sn-glycerol 3-phosphate O-acyltransferase (n-C18:1), EC 2.3.1.51
   Octadecenoyl-ACP + 1-octadec-11-enoyl-sn-glycerol 3-phosphate → ACP + 1,2-dioctadec-11-enoyl-sn-glycerol 3-phosphate  (cytosol)
   Genes: TBhypo680_CDS_1240 or TBhypo680_CDS_270 or TBhypo680_CDS_106

79. CDP-diacylglycerol synthetase (n-C18:1), EC 2.7.7.41
   CTP + 1,2-dioctadec-11-enoyl-sn-glycerol 3-phosphate ⇌ PPi + CDP-1,2-dioctadec-11-enoylglycerol  (cytosol)
   Genes: TBhypo680_CDS_574

80. Phosphatidylglycerol synthase (n-C18:1), EC 2.7.8.5
   Glycerol-3-phosphate + CDP-1,2-dioctadec-11-enoylglycerol ⇌ CMP + Phosphatidylglycerophosphate dioctadec-11-enoyl  (cytosol)
   Genes: TBhypo680_CDS_625 or TBhypo680_CDS_669

81. 6-methyl-heptanoyl-ACP:malonyl-[acyl-carrier-protein] C-acyltransferase (decarboxylating), EC 2.3.1.0
   H+ + Malonyl-acyl-carrierprotein- + 6-methyl-heptanoyl-ACP → CO2 + ACP + 8-methyl-3-oxo-nonanoyl-ACP  (cytosol)
   Genes: TBhypo680_CDS_543 and TBhypo680_CDS_541

82. 8-methyl-3-oxo-nonanoyl-ACP:NADP+ oxidoreductase, EC 1.1.1.0
   NADPH + H+ + 8-methyl-3-oxo-nonanoyl-ACP ⇌ NADP + 8-methyl-3-hydroxy-nonanoyl-ACP  (cytosol)
   Genes: TBhypo680_CDS_1188 or TBhypo680_CDS_959

83. succinate dehyrdogenase
   FADH2 + Ubiquinone-8 → FAD + Ubiquinol-8  (cytosol)
   Genes: TBhypo680_CDS_1011 and TBhypo680_CDS_1012

84. 1-tetradecanoyl-sn-glycerol 3-phosphate O-acyltransferase (n-C12:0), EC 2.3.1.51
   Dodecanoyl-ACP + 1-dodecanoyl-sn-glycerol 3-phosphate → ACP + 1,2-didodecanoyl-sn-glycerol 3-phosphate  (cytosol)
   Genes: TBhypo680_CDS_1240 or TBhypo680_CDS_270 or TBhypo680_CDS_106

85. CDP-diacylglycerol synthetase (n-C12:0), EC 2.7.7.41
   CTP + 1,2-didodecanoyl-sn-glycerol 3-phosphate ⇌ PPi + CDP-1,2-didodecanoylglycerol  (cytosol)
   Genes: TBhypo680_CDS_574

86. Phosphatidylglycerol synthase (n-C12:0), EC 2.7.8.5
   Glycerol-3-phosphate + CDP-1,2-didodecanoylglycerol ⇌ CMP + Phosphatidylglycerophosphate didodecanoyl  (cytosol)
   Genes: TBhypo680_CDS_625 or TBhypo680_CDS_669

87. Glycerophosphodiester phosphodiesterase (Glycerophosphoglycerol), EC 3.1.4.46
   H2O + Glycerophosphoglycerol → Glycerol-3-phosphate + Glycerol  (cytosol)
   Genes: TBhypo680_CDS_260

88. Phosphatidylglycerol synthase (n-C16:0), EC 2.7.8.5
   Glycerol-3-phosphate + CDP-1,2-dihexadecanoylglycerol ⇌ CMP + Phosphatidylglycerophosphate dihexadecanoyl  (cytosol)
   Genes: TBhypo680_CDS_625 or TBhypo680_CDS_669

89. Phosphatidylglycerol synthase (n-C14:1), EC 2.7.8.5
   Glycerol-3-phosphate + CDP-1,2-ditetradec-7-enoylglycerol ⇌ CMP + Phosphatidylglycerophosphate ditetradec-7-enoyl  (cytosol)
   Genes: TBhypo680_CDS_625 or TBhypo680_CDS_669

90. Phosphatidylglycerol synthase (n-C16:1), EC 2.7.8.5
   Glycerol-3-phosphate + CDP-1,2-dihexadec-9-enoylglycerol ⇌ CMP + Phosphatidylglycerophosphate dihexadec-9-enoyl  (cytosol)
   Genes: TBhypo680_CDS_625 or TBhypo680_CDS_669

91. 8-methyl-nonanoyl-ACP:malonyl-[acyl-carrier-protein] C-acyltransferase (decarboxylating), EC 2.3.1.0
   H+ + Malonyl-acyl-carrierprotein- + 8-methyl-nonanoyl-ACP → CO2 + ACP + 10-methyl-3-oxo-undecanoyl-ACP  (cytosol)
   Genes: TBhypo680_CDS_543 and TBhypo680_CDS_541

92. 10-methyl-3-oxo-undecanoyl-ACP:NADP+ oxidoreductase, EC 1.1.1.0
   NADPH + H+ + 10-methyl-3-oxo-undecanoyl-ACP ⇌ NADP + 10-methyl-3-hydroxy-undecanoyl-ACP  (cytosol)
   Genes: TBhypo680_CDS_1188 or TBhypo680_CDS_959

93. 7-methyl-octanoyl-ACP:malonyl-[acyl-carrier-protein] C-acyltransferase (decarboxylating), EC 2.3.1.0
   H+ + Malonyl-acyl-carrierprotein- + 7-methyl-octanoyl-ACP → CO2 + ACP + 9-methyl-3-oxo-decanoyl-ACP  (cytosol)
   Genes: TBhypo680_CDS_543 and TBhypo680_CDS_541

94. 9-methyl-3-oxo-decanoyl-ACP:NADP+ oxidoreductase, EC 1.1.1.0
   NADPH + H+ + 9-methyl-3-oxo-decanoyl-ACP ⇌ NADP + 9-methyl-3-hydroxy-decanoyl-ACP  (cytosol)
   Genes: TBhypo680_CDS_1188 or TBhypo680_CDS_959

95. 2-Acetolactate methylmutase, EC 5.4.99.3
   ALCTT ⇌ 2-Oxo-3-hydroxyisovalerate  (cytosol)
   Genes: TBhypo680_CDS_920

96. palmitoyl-1-acylglycerol-3-phosphate O-acyltransferase, EC 2.3.1.51
   Palmitoyl-CoA + 1-hexadecanoyl-sn-glycerol 3-phosphate → CoA + 1,2-dihexadecanoyl-sn-glycerol 3-phosphate  (cytosol)
   Genes: TBhypo680_CDS_1240 or TBhypo680_CDS_270 or TBhypo680_CDS_106

97. CDP-diacylglycerol synthetase (n-C16:0), EC 2.7.7.41
   CTP + 1,2-dihexadecanoyl-sn-glycerol 3-phosphate ⇌ PPi + CDP-1,2-dihexadecanoylglycerol  (cytosol)
   Genes: TBhypo680_CDS_574

98. isohexadecanoyl-lipoteichoic acid synthesis (n=24), linked, N-acetylglucosamine substituted, EC 2.7.8.-
   24 UDP-N-acetylglucosamine + Isohexadecanoyllipoteichoic acid (n=24), linked, unsubstituted ⇌ 24 UDP + Isohexadecanoyllipoteichoic acid (n=24), linked, N-acetyl-D-glucosamine  (cytosol)
   Genes: TBhypo680_CDS_323 or TBhypo680_CDS_229

99. stearoyl-lipoteichoic acid synthesis (n=24), linked, N-acetylglucosamine substituted, EC 2.7.8.-
   24 UDP-N-acetylglucosamine + Stearoyllipoteichoic acid (n=24), linked, unsubstituted ⇌ 24 UDP + Stearoyllipoteichoic acid (n=24), linked, N-acetyl-D-glucosamine  (cytosol)
   Genes: TBhypo680_CDS_323 or TBhypo680_CDS_229

100. Salicin 6-phosphate glucohydrolase
   H2O + Salicin-6P → D-glucose-6-phosphate + Saligenin  (cytosol)
   Genes: TBhypo680_CDS_691

101. D-Glucose-6-phosphate ketol-isomerase, EC 5.3.1.9
   D-glucose-6-phosphate ⇌ D-fructose-6-phosphate  (cytosol)
   Genes: TBhypo680_CDS_130

102. 1L-myo-Inositol-1-phosphate lyase (isomerizing)
   Inositol 1-phosphate ⇌ D-glucose-6-phosphate  (cytosol)
   Genes: TBhypo680_CDS_1236

103. Arbutin 6-phosphate glucohydrolase, EC 3.2.1.86
   H2O + Arbutin-6P ⇌ D-glucose-6-phosphate + Quinol  (cytosol)
   Genes: TBhypo680_CDS_691

104. 6-Phospho-beta-D-glucosyl-(1,4)-D-gluxose glucohydrolase, EC 3.2.1.86
   H2O + cellobiose 6-phoshate → D-Glucose + D-glucose-6-phosphate  (cytosol)
   Genes: TBhypo680_CDS_691

105. Dihydrolipoamide:NAD+ oxidoreductase, EC 1.8.1.4
   NAD + Dihydrolipoamide ⇌ NADH + H+ + Lipoamide  (cytosol)
   Genes: TBhypo680_CDS_633

106. 1-hexadecanoyl-sn-glycerol 3-phosphate O-acyltransferase (n-C16:0), EC 2.3.1.51
   Palmitoyl-ACP + 1-hexadecanoyl-sn-glycerol 3-phosphate → ACP + 1,2-dihexadecanoyl-sn-glycerol 3-phosphate  (cytosol)
   Genes: TBhypo680_CDS_1240 or TBhypo680_CDS_270 or TBhypo680_CDS_106

107. citrate hydro-lyase, EC 4.2.1.3
   Citrate ⇌ Isocitrate  (cytosol)
   Genes: unknown genes and TBhypo680_CDS_1253

108. 4-methyl-pentanoyl-ACP:malonyl-[acyl-carrier-protein] C-acyltransferase (decarboxylating), EC 2.3.1.0
   H+ + Malonyl-acyl-carrierprotein- + 4-methyl-pentanoyl-ACP → CO2 + ACP + 6-methyl-3-oxo-heptanoyl-ACP  (cytosol)
   Genes: TBhypo680_CDS_543 and TBhypo680_CDS_541

109. 6-methyl-3-oxo-heptanoyl-ACP:NADP+ oxidoreductase, EC 1.1.1.0
   NADPH + H+ + 6-methyl-3-oxo-heptanoyl-ACP ⇌ NADP + 6-methyl-3-hydroxy-heptanoyl-ACP  (cytosol)
   Genes: TBhypo680_CDS_1188 or TBhypo680_CDS_959

110. MECDPDH
   NADH + H+ + 2-C-methyl-D-erythritol2-4-cyclodiphosphate → H2O + NAD + 1-Hydroxy-2-methyl-2-butenyl 4-diphosphate  (cytosol)
   Genes: TBhypo680_CDS_570

111. palmitoyl-lipoteichoic acid synthesis (n=24), linked, N-acetylglucosamine substituted, EC 2.7.8.-
   24 UDP-N-acetylglucosamine + Palmitoyllipoteichoic acid (n=24), linked, unsubstituted ⇌ 24 UDP + Palmitoyllipoteichoic acid (n=24), linked, N-acetyl-D-glucosamine  (cytosol)
   Genes: TBhypo680_CDS_323 or TBhypo680_CDS_229

112. 1-hexadec-7-enoyl-sn-glycerol 3-phosphate O-acyltransferase (n-C16:1), EC 2.3.1.51
   Hexadecenoyl-ACP + 1-hexadec-9-enoyl-sn-glycerol 3-phosphate → ACP + 1,2-dihexadec-9-enoyl-sn-glycerol 3-phosphate  (cytosol)
   Genes: TBhypo680_CDS_1240 or TBhypo680_CDS_270 or TBhypo680_CDS_106

113. CDP-diacylglycerol synthetase (n-C16:1), EC 2.7.7.41
   CTP + 1,2-dihexadec-9-enoyl-sn-glycerol 3-phosphate ⇌ PPi + CDP-1,2-dihexadec-9-enoylglycerol  (cytosol)
   Genes: TBhypo680_CDS_574

114. 5-methyl-hexanoyl-ACP:malonyl-[acyl-carrier-protein] C-acyltransferase (decarboxylating), EC 2.3.1.0
   H+ + Malonyl-acyl-carrierprotein- + 5-methyl-hexanoyl-ACP → CO2 + ACP + 7-methyl-3-oxo-octanoyl-ACP  (cytosol)
   Genes: TBhypo680_CDS_543 and TBhypo680_CDS_541

115. 7-methyl-3-oxo-octanoyl-ACP:NADP+ oxidoreductase, EC 1.1.1.0
   NADPH + H+ + 7-methyl-3-oxo-octanoyl-ACP ⇌ NADP + 7-methyl-3-hydroxy-octanoyl-ACP  (cytosol)
   Genes: TBhypo680_CDS_1188 or TBhypo680_CDS_959

116. 12-methyl-tridecanoyl-ACP:malonyl-[acyl-carrier-protein] C-acyltransferase (decarboxylating), EC 2.3.1.0
   H+ + Malonyl-acyl-carrierprotein- + 12-methyl-tridecanoyl-ACP → CO2 + ACP + 14-methyl-3-oxo-pentadecanoyl-ACP  (cytosol)
   Genes: TBhypo680_CDS_543 and TBhypo680_CDS_541

117. 14-methyl-3-oxo-pentadecanoyl-ACP:NADP+ oxidoreductase, EC 1.1.1.0
   NADPH + H+ + 14-methyl-3-oxo-pentadecanoyl-ACP ⇌ NADP + 14-methyl-3-hydroxy-pentadecanoyl-ACP  (cytosol)
   Genes: TBhypo680_CDS_1188 or TBhypo680_CDS_959

118. isotetradecanoyl-lipoteichoic acid synthesis (n=24), linked, N-acetylglucosamine substituted, EC 2.7.8.-
   24 UDP-N-acetylglucosamine + Isotetradecanoyllipoteichoic acid (n=24), linked, unsubstituted ⇌ 24 UDP + Isotetradecanoyllipoteichoic acid (n=24), linked, N-acetyl-D-glucosamine  (cytosol)
   Genes: TBhypo680_CDS_323 or TBhypo680_CDS_229

119. 8-methyl-decanoyl-ACP:malonyl-[acyl-carrier-protein] C-acyltransferase (decarboxylating), EC 2.3.1.0
   H+ + Malonyl-acyl-carrierprotein- + 8-methyl-decanoyl-ACP → CO2 + ACP + 10-methyl-3-oxo-dodecanoyl-ACP  (cytosol)
   Genes: TBhypo680_CDS_543 and TBhypo680_CDS_541

120. 10-methyl-3-oxo-dodecanoyl-ACP:NADP+ oxidoreductase, EC 1.1.1.0
   NADPH + H+ + 10-methyl-3-oxo-dodecanoyl-ACP ⇌ NADP + 10-methyl-3-hydroxy-dodecanoyl-ACP  (cytosol)
   Genes: TBhypo680_CDS_1188 or TBhypo680_CDS_959

121. 11-methyl-dodecanoyl-ACP:malonyl-[acyl-carrier-protein] C-acyltransferase (decarboxylating), EC 2.3.1.0
   H+ + Malonyl-acyl-carrierprotein- + 11-methyl-dodecanoyl-ACP → CO2 + ACP + 13-methyl-3-oxo-tetra-decanoyl-ACP  (cytosol)
   Genes: TBhypo680_CDS_543 and TBhypo680_CDS_541

122. 13-methyl-3-oxo-tetra-decanoyl-ACP:NADP+ oxidoreductase, EC 1.1.1.0
   NADPH + H+ + 13-methyl-3-oxo-tetra-decanoyl-ACP ⇌ NADP + 13-methyl-3-hydroxy-tetra-decanoyl-ACP  (cytosol)
   Genes: TBhypo680_CDS_1188 or TBhypo680_CDS_959

123. 1-octadecanoyl-sn-glycerol 3-phosphate O-acyltransferase (n-C18:0), EC 2.3.1.51
   Octadecanoyl-ACP + 1-octadecanoyl-sn-glycerol 3-phosphate → ACP + 1,2-dioctadecanoyl-sn-glycerol 3-phosphate  (cytosol)
   Genes: TBhypo680_CDS_1240 or TBhypo680_CDS_270 or TBhypo680_CDS_106

124. isoheptadecanoyl-lipoteichoic acid synthesis (n=24), linked, N-acetylglucosamine substituted, EC 2.7.8.-
   24 UDP-N-acetylglucosamine + Isoheptadecanoyllipoteichoic acid (n=24), linked, unsubstituted ⇌ 24 UDP + Isoheptadecanoyllipoteichoic acid (n=24), linked, N-acetyl-D-glucosamine  (cytosol)
   Genes: TBhypo680_CDS_323 or TBhypo680_CDS_229

125. 10-methyl-undecanoyl-ACP:malonyl-[acyl-carrier-protein] C-acyltransferase (decarboxylating), EC 2.3.1.0
   H+ + Malonyl-acyl-carrierprotein- + 10-methyl-undecanoyl-ACP → CO2 + ACP + 12-methyl-3-oxo-tridecanoyl-ACP  (cytosol)
   Genes: TBhypo680_CDS_543 and TBhypo680_CDS_541

126. 12-methyl-3-oxo-tridecanoyl-ACP:NADP+ oxidoreductase, EC 1.1.1.0
   NADPH + H+ + 12-methyl-3-oxo-tridecanoyl-ACP ⇌ NADP + 12-methyl-3-hydroxy-tridecanoyl-ACP  (cytosol)
   Genes: TBhypo680_CDS_1188 or TBhypo680_CDS_959

127. Undecaprenyl-diphospho-N-acetylmuramoyl-(N-acetylglucosamine)-, EC 6.3.1.2
   ATP + NH3 + Undecaprenyl-diphospho-N-acetylmuramoyl-(N-acetylglucosamine)-L-alanyl-D-glutamyl-L-lysyl-D-alanyl-D-alanine → ADP + Phosphate + H+ + Undecaprenyl-diphospho-N-acetylmuramoyl-(N-acetylglucosamine)-L-alanyl-D-glutaminyl-L-lysyl-D-alanyl-D-alanine  (cytosol)
   Genes: TBhypo680_CDS_103

128. aldehyde dehydrogenase (aminoacetaldehyde, NAD)
   H2O + NAD + Aminoacetaldehyde → NADH + Glycine + 2 H+  (cytosol)
   Genes: TBhypo680_CDS_461 or TBhypo680_CDS_1075 or TBhypo680_CDS_1074

129. aminopeptidase
   H2O + gly-pro-L → Glycine + H+ + L-Proline  (cytosol)
   Genes: TBhypo680_CDS_589 or TBhypo680_CDS_865 or (TBhypo680_CDS_53 or TBhypo680_CDS_634)

130. aminopeptidase, EC 3.4.13.18
   H2O + Ala-Leu → L-Alanine + L-Leucine  (cytosol)
   Genes: TBhypo680_CDS_589 or TBhypo680_CDS_865 or (TBhypo680_CDS_53 or TBhypo680_CDS_634)

131. 1-tetradec-7-enoyl-sn-glycerol 3-phosphate O-acyltransferase (n-C14:1), EC 2.3.1.51
   Tetradecenoyl-ACP + 1-tetradec-7-enoyl-sn-glycerol 3-phosphate → ACP + 1,2-ditetradec-7-enoyl-sn-glycerol 3-phosphate  (cytosol)
   Genes: TBhypo680_CDS_1240 or TBhypo680_CDS_270 or TBhypo680_CDS_106

132. CDP-diacylglycerol synthetase (n-C14:1), EC 2.7.7.41
   CTP + 1,2-ditetradec-7-enoyl-sn-glycerol 3-phosphate ⇌ PPi + CDP-1,2-ditetradec-7-enoylglycerol  (cytosol)
   Genes: TBhypo680_CDS_574

133. anteisopentadecanoyl-lipoteichoic acid synthesis (n=24), linked, N-acetylglucosamine substituted, EC 2.7.8.-
   24 UDP-N-acetylglucosamine + Anteisopentadecanoyllipoteichoic acid (n=24), linked, unsubstituted ⇌ 24 UDP + Anteisopentadecanoyllipoteichoic acid (n=24), linked, N-acetyl-D-glucosamine  (cytosol)
   Genes: TBhypo680_CDS_323 or TBhypo680_CDS_229

134. 13-methyl-tetra-decanoyl-ACP:malonyl-[acyl-carrier-protein] C-acyltransferase (decarboxylating), EC 2.3.1.0
   H+ + Malonyl-acyl-carrierprotein- + 13-methyl-tetra-decanoyl-ACP → CO2 + ACP + 15-methyl-3-oxo-hexa-decanoyl-ACP  (cytosol)
   Genes: TBhypo680_CDS_543 and TBhypo680_CDS_541

135. 15-methyl-3-oxo-hexa-decanoyl-ACP:NADP+ oxidoreductase, EC 1.1.1.0
   NADPH + H+ + 15-methyl-3-oxo-hexa-decanoyl-ACP ⇌ NADP + 15-methyl-3-hydroxy-hexa-decanoyl-ACP  (cytosol)
   Genes: TBhypo680_CDS_1188 or TBhypo680_CDS_959

136. 10-methyl-dodecanoyl-ACP:malonyl-[acyl-carrier-protein] C-acyltransferase (decarboxylating), EC 2.3.1.0
   H+ + Malonyl-acyl-carrierprotein- + 10-methyl-dodecanoyl-ACP → CO2 + ACP + 12-methyl-3-oxo-tetra-decanoyl-ACP  (cytosol)
   Genes: TBhypo680_CDS_543 and TBhypo680_CDS_541

137. 12-methyl-3-oxo-tetra-decanoyl-ACP:NADP+ oxidoreductase, EC 1.1.1.0
   NADPH + H+ + 12-methyl-3-oxo-tetra-decanoyl-ACP ⇌ NADP + 12-methyl-3-hydroxy-tetra-decanoyl-ACP  (cytosol)
   Genes: TBhypo680_CDS_1188 or TBhypo680_CDS_959

138. 2-oxoglutarate synthase (rev), EC 1.2.7.3
   CO2 + H+ + Succinyl-CoA + Reducedferredoxin ⇌ CoA + 2-Oxoglutarate + Oxidizedferredoxin  (cytosol)
   Genes: TBhypo680_CDS_1170 or TBhypo680_CDS_1169

139. 1-tetradecanoyl-sn-glycerol 3-phosphate O-acyltransferase (n-C14:0), EC 2.3.1.51
   Myristoyl-ACP + 1-tetradecanoyl-sn-glycerol 3-phosphate → ACP + 1,2-ditetradecanoyl-sn-glycerol 3-phosphate  (cytosol)
   Genes: TBhypo680_CDS_1240 or TBhypo680_CDS_270 or TBhypo680_CDS_106

140. 12-methyl-tetra-decanoyl-ACP:malonyl-[acyl-carrier-protein] C-acyltransferase (decarboxylating), EC 2.3.1.0
   H+ + Malonyl-acyl-carrierprotein- + 12-methyl-tetra-decanoyl-ACP → CO2 + ACP + 14-methyl-3-oxo-hexa-decanoyl-ACP  (cytosol)
   Genes: TBhypo680_CDS_543 and TBhypo680_CDS_541

141. 14-methyl-3-oxo-hexa-decanoyl-ACP:NADP+ oxidoreductase, EC 1.1.1.0
   NADPH + H+ + 14-methyl-3-oxo-hexa-decanoyl-ACP ⇌ NADP + 14-methyl-3-hydroxy-hexa-decanoyl-ACP  (cytosol)
   Genes: TBhypo680_CDS_1188 or TBhypo680_CDS_959

142. isopentadecanoyl-lipoteichoic acid synthesis (n=24), linked, N-acetylglucosamine substituted, EC 2.7.8.-
   24 UDP-N-acetylglucosamine + Isopentadecanoyllipoteichoic acid (n=24), linked, unsubstituted ⇌ 24 UDP + Isopentadecanoyllipoteichoic acid (n=24), linked, N-acetyl-D-glucosamine  (cytosol)
   Genes: TBhypo680_CDS_323 or TBhypo680_CDS_229

143. Ferrocytochrome-c:oxygen oxidoreductase, EC 1.7.2.1, 1.9.3.1
   O2 + 4 H+ + 4 Cytochrome c2+ ⇌ 2 H2O + 4 Cytochrome c3+  (cytosol)
   Genes: (TBhypo680_CDS_619 or TBhypo680_CDS_646) or (TBhypo680_CDS_1137 or TBhypo680_CDS_618) or TBhypo680_CDS_612

144. O-Succinylbenzoyl-CoA 1,4-dihydroxy-2-naphthoate-lyase, EC 4.1.3.36
   Succinylbenzoyl-CoA → CoA + 1-4-Dihydroxy-2-naphthoate  (cytosol)
   Genes: TBhypo680_CDS_1088

145. (S)-2-methylbutanoyl-CoA:oxygen 2,3-oxidoreductase, EC 1.3.99.2
   O2 + 2 2-Methylbutyryl-CoA → 2 H2O + 2 Tiglyl-CoA  (cytosol)
   Genes: TBhypo680_CDS_1176

146. fumarate reductase, EC 1.3.99.1
   Fumarate + Menaquinol 8 ⇌ Succinate + Menaquinone 8  (cytosol)
   Genes: (TBhypo680_CDS_1011 and TBhypo680_CDS_1012) or TBhypo680_CDS_1012

147. fumarate reductase, EC 1.3.99.1
   Fumarate + 2-Demethylmenaquinol 8 ⇌ Succinate + 2-Demethylmenaquinone 8  (cytosol)
   Genes: (TBhypo680_CDS_1011 and TBhypo680_CDS_1012) or TBhypo680_CDS_1012

148. NADH dehydrogenase (demethylmenaquinone-8 & 0 protons), EC 1.6.5.2, 1.6.5.3
   NADH + H+ + 2-Demethylmenaquinone 8 → NAD + 2-Demethylmenaquinol 8  (cytosol)
   Genes: TBhypo680_CDS_468 or TBhypo680_CDS_12 or TBhypo680_CDS_469

149. NADH dehydrogenase (menaquinone-8 & 0 protons), EC 1.6.5.3
   NADH + H+ + Menaquinone 8 → NAD + Menaquinol 8  (cytosol)
   Genes: TBhypo680_CDS_468 or TBhypo680_CDS_12 or TBhypo680_CDS_469

150. dihydroorotic acid (menaquinone-8), EC 1.3.3.1
   S-Dihydroorotate + Menaquinone 8 → Orotate + Menaquinol 8  (cytosol)
   Genes: TBhypo680_CDS_887 and TBhypo680_CDS_886

151. hydrogen peroxide reductase (thioredoxin), EC 1.11.1.-
   H2O2 + trdrd → 2 H2O + trdox  (cytosol)
   Genes: TBhypo680_CDS_283 or TBhypo680_CDS_790

152. peptide-methionine:thioredoxin-disulfide S-oxidoreductase, EC 1.8.4.12
   H2O + trdox + Peptide-L-methionine ⇌ trdrd + Peptide-L-methionine (R)-S-oxide  (cytosol)
   Genes: TBhypo680_CDS_538

153. (S)-2-Aceto-2-hydroxybutanoate pyruvate-lyase (carboxylating), EC 2.2.1.6
   2-Oxobutyrate + 2-Hydroxyethyl-ThPP ⇌ TPP + 2-Aceto-2-hydroxybutanoate  (cytosol)
   Genes: (TBhypo680_CDS_922 or TBhypo680_CDS_923) and TBhypo680_CDS_921

154. 2-Acetolactate pyruvate-lyase (carboxylating), EC 2.2.1.6
   TPP + ALCTT ⇌ Pyruvate + 2-Hydroxyethyl-ThPP  (cytosol)
   Genes: (TBhypo680_CDS_922 or TBhypo680_CDS_923) and TBhypo680_CDS_921

155. Acetyl-CoA:carbon-dioxide ligase (ADP-forming), EC 6.4.1.2
   Acetyl-CoA + Carboxybiotin-carboxyl-carrier protein → Malonyl-CoA + Holo-[carboxylase]  (cytosol)
   Genes: TBhypo680_CDS_42 and TBhypo680_CDS_42

156. biotin-carboxyl-carrier-protein:carbon-dioxide ligase (ADP-forming), EC 6.3.4.14
   ATP + H2CO3 + Holo-[carboxylase] ⇌ ADP + Phosphate + H+ + Carboxybiotin-carboxyl-carrier protein  (cytosol)
   Genes: TBhypo680_CDS_39 and TBhypo680_CDS_39 and unknown genes